Transport, Mitochondrial in an organism or community that the file does not name (part 1 of 2)
Subsystem of Mergem of Mus musculus translated to metanetx (mergem v1.1.0) (natJimenez/eukaryo_methods), a genome-scale metabolic model of an organism or community that the file does not name. It holds 250 reactions and 49 genes.
The model file names no subsystems; reactions are grouped by the subsystem or pathway that their identifiers have in BiGG, VMH, KEGG or MetaCyc, so a group may be only a fragment of its pathway.

- (S)-3-Aminoisobutyric Acid [mitochondrion] => (S)-3-Aminoisobutyric Acid [cytoplasm]. 3-amino-isobutyrate transport, mitochondrial, encoded by 100765485.
- Acetoacetate [cytoplasm] + H+ [cytoplasm] <=> Acetoacetate [mitochondrion] + H+ [mitochondrion]. Acetoacetate mitochondrial transport via H+ symport, encoded by 100775004.
- Acetone [cytoplasm] + H+ [cytoplasm] <=> Acetone [mitochondrion] + H+ [mitochondrion]. Acetone mitochondrial transport via proton symport, encoded by 100775004.
- O-Acetylcarnitine [cytoplasm] <=> O-Acetylcarnitine [mitochondrion]. O acetylcarnintine transport into mitochondria via diffusion, encoded by 100765000.
- O-Acetylcarnitine [cytoplasm] + L-Carnitine [mitochondrion] <=> O-Acetylcarnitine [mitochondrion] + L-Carnitine [cytoplasm]. Carnithine acetylcarnithine carrier  mitochondrial, encoded by 100765000.
- L-Carnitine [mitochondrion] <=> L-Carnitine [cytoplasm]. L carnitine transport out of mitochondria via diffusion, encoded by 100765000.
- Octanoyl Carnitine [cytoplasm] + L-Carnitine [mitochondrion] <=> Octanoyl Carnitine [mitochondrion] + L-Carnitine [cytoplasm]. Mitochondrial Carrier (Mc) Tcdb:2.A.29.8.3, encoded by 100765000.
- L-Carnitine [mitochondrion] + L-Palmitoylcarnitine [cytoplasm] <=> L-Carnitine [cytoplasm] + L-Palmitoylcarnitine [mitochondrion]. Hexadecanoyl-l-carnitine:carnitine antiport (Cytosol to mitochondira), encoded by 100765000.
- L-Carnitine [mitochondrion] + L-Oleoylcarnitine [cytoplasm] <=> L-Carnitine [cytoplasm] + L-Oleoylcarnitine [mitochondrion]. (9Z)-octadecenoyl-l-carnitine:carnitine antiport (Cytosol to mitochondira), encoded by 100765000.
- L-Carnitine [mitochondrion] + O-Propanoylcarnitine [cytoplasm] <=> L-Carnitine [cytoplasm] + O-Propanoylcarnitine [mitochondrion]. Mitochondrial Carrier (Mc) Tcdb:2.A.29.8.3, encoded by 100765000.
- Butyryl Carnitine [cytoplasm] + L-Carnitine [mitochondrion] <=> Butyryl Carnitine [mitochondrion] + L-Carnitine [cytoplasm]. Mitochondrial Carrier (Mc) Tcdb:2.A.29.8.3, encoded by 100765000.
- Butyryl Carnitine [cytoplasm] <=> Butyryl Carnitine [mitochondrion]. Transport of bytyrylcarnitine into mitochondrial matrix, encoded by 100765000.
- Dodecanoylcarnitine [mitochondrion] + L-Carnitine [cytoplasm] <=> Dodecanoylcarnitine [cytoplasm] + L-Carnitine [mitochondrion]. HMR 2603, encoded by (100773204) or (100773384) or (100759009) or (100773384) or (100773384) or (100763203) or (100765000) or (100767571) or (100762019).
- Dodecanoylcarnitine + CoA <=> L-Carnitine + Lauroyl Coenzyme A in the mitochondrion. Carnitine O-Acetyltransferase, encoded by (100762198) or (100766757).
- Tetradecanoylcarnitine [mitochondrion] + L-Carnitine [cytoplasm] <=> Tetradecanoylcarnitine [cytoplasm] + L-Carnitine [mitochondrion]. HMR 2609, encoded by (100773204) or (100773384) or (100759009) or (100773384) or (100773384) or (100763203) or (100765000) or (100767571) or (100762019).
- Tetradecanoylcarnitine + CoA <=> L-Carnitine + Myristoyl Coenzyme A in the mitochondrion. Carnitine O-Acetyltransferase, encoded by (100762198) or (100766757).
- L-Carnitine [mitochondrion] + Tetradecenoylcarnitine(5) [cytoplasm] <=> L-Carnitine [cytoplasm] + Tetradecenoylcarnitine(5) [mitochondrion]. Tetradecanoyl-l-carnitine:carnitine antiport (Cytosol to mitochondira), encoded by (100773204) or (100773384) or (100759009) or (100773384) or (100773384) or (100763203) or (100765000) or (100767571) or (100762019).
- Tetradecenoylcarnitine(9) [mitochondrion] + L-Carnitine [cytoplasm] <=> Tetradecenoylcarnitine(9) [cytoplasm] + L-Carnitine [mitochondrion]. HMR 2621, encoded by (100773204) or (100773384) or (100759009) or (100773384) or (100773384) or (100763203) or (100765000) or (100767571) or (100762019).
- 9E-Tetradecenoyl Coenzyme A + L-Carnitine + 2 H+ <=> CoA + Tetradecenoylcarnitine(5) in the mitochondrion. Carnitine O-Acetyltransferase, encoded by (100762198) or (100766757).
- 5Z-Tetradecenoyl Coenzyme A + L-Carnitine <=> Tetradecenoylcarnitine(9) + CoA in the mitochondrion. Carnitine O-Acetyltransferase, encoded by (100762198) or (100766757).
- L-Carnitine [cytoplasm] + Pentadecanoylcarnitine [mitochondrion] <=> L-Carnitine [mitochondrion] + Pentadecanoylcarnitine [cytoplasm]. HMR 2624, encoded by (100773204) or (100773384) or (100759009) or (100773384) or (100773384) or (100763203) or (100765000) or (100767571) or (100762019).
- L-Carnitine [cytoplasm] + Trans-Hexadec-2-Enoyl Carnitine [mitochondrion] <=> L-Carnitine [mitochondrion] + Trans-Hexadec-2-Enoyl Carnitine [cytoplasm]. HMR 2634, encoded by (100773204) or (100773384) or (100759009) or (100773384) or (100773384) or (100763203) or (100765000) or (100767571) or (100762019).
- 7Z-Hexadecenoyl Coenzyme A + L-Carnitine <=> CoA + Trans-Hexadec-2-Enoyl Carnitine in the mitochondrion. Carnitine O-Acetyltransferase, encoded by (100762198) or (100766757).
- L-Carnitine [cytoplasm] + Heptadecanoylcarnitine [mitochondrion] <=> L-Carnitine [mitochondrion] + Heptadecanoylcarnitine [cytoplasm]. HMR 2644, encoded by (100773204) or (100773384) or (100759009) or (100773384) or (100773384) or (100763203) or (100765000) or (100767571) or (100762019).
- Heptadecenoylcarnitine(7) [mitochondrion] + L-Carnitine [cytoplasm] <=> Heptadecenoylcarnitine(7) [cytoplasm] + L-Carnitine [mitochondrion]. HMR 2649, encoded by (100773204) or (100773384) or (100759009) or (100773384) or (100773384) or (100763203) or (100765000) or (100767571) or (100762019).
- 10Z-Heptadecenoyl Coenzyme A + L-Carnitine <=> Heptadecenoylcarnitine(7) + CoA in the mitochondrion. Carnitine O-Acetyltransferase, encoded by (100762198) or (100766757).
- Heptadecenoylcarnitine(8) [mitochondrion] + L-Carnitine [cytoplasm] <=> Heptadecenoylcarnitine(8) [cytoplasm] + L-Carnitine [mitochondrion]. HMR 2652, encoded by (100773204) or (100773384) or (100759009) or (100773384) or (100773384) or (100763203) or (100765000) or (100767571) or (100762019).
- 9Z-Heptadecenoyl Coenzyme A + L-Carnitine <=> Heptadecenoylcarnitine(8) + CoA in the mitochondrion. Carnitine O-Acetyltransferase, encoded by (100762198) or (100766757).
- L-Carnitine [mitochondrion] + O-Octadecanoyl-R-Carnitine [cytoplasm] <=> L-Carnitine [cytoplasm] + O-Octadecanoyl-R-Carnitine [mitochondrion]. Octadecanoyl-l-carnitine:carnitine antiport (Cytosol to mitochondira), encoded by (100773204) or (100773384) or (100759009) or (100773384) or (100773384) or (100763203) or (100765000) or (100767571) or (100762019).
- L-Carnitine [cytoplasm] + Octadecenoylcarnitine(7) [mitochondrion] <=> L-Carnitine [mitochondrion] + Octadecenoylcarnitine(7) [cytoplasm]. HMR 2661, encoded by (100773204) or (100773384) or (100759009) or (100773384) or (100773384) or (100763203) or (100765000) or (100767571) or (100762019).
- 13Z-Octadecenoyl Coenzyme A + L-Carnitine <=> CoA + L-Oleoylcarnitine in the mitochondrion. Carnitine O-Acetyltransferase, encoded by (100762198) or (100766757).
- L-Carnitine [mitochondrion] + Elaidic carnitine [cytoplasm] <=> L-Carnitine [cytoplasm] + Elaidic carnitine [mitochondrion]. HMR 2667, encoded by (100773204) or (100773384) or (100759009) or (100773384) or (100773384) or (100763203) or (100765000) or (100767571) or (100762019).
- Octadecenoylcarnitine(11) [mitochondrion] + L-Carnitine [cytoplasm] <=> Octadecenoylcarnitine(11) [cytoplasm] + L-Carnitine [mitochondrion]. HMR 2670, encoded by (100773204) or (100773384) or (100759009) or (100773384) or (100773384) or (100763203) or (100765000) or (100767571) or (100762019).
- 9E-Octadecenoic Acid + L-Carnitine <=> CoA + Elaidic carnitine in the mitochondrion. Carnitine O-Acetyltransferase, encoded by (100762198) or (100766757).
- 7Z-Octadecenoyl Coenzyme A + L-Carnitine <=> Octadecenoylcarnitine(11) + CoA in the mitochondrion. Carnitine O-Acetyltransferase, encoded by (100762198) or (100766757).
- L-Carnitine [mitochondrion] + 6Z,9Z-Octadecadienoylcarnitine [cytoplasm] <=> L-Carnitine [cytoplasm] + 6Z,9Z-Octadecadienoylcarnitine [mitochondrion]. HMR 2673, encoded by (100773204) or (100773384) or (100759009) or (100773384) or (100773384) or (100763203) or (100765000) or (100767571) or (100762019).
- Nonadecanoylcarnitine [mitochondrion] + L-Carnitine [cytoplasm] <=> Nonadecanoylcarnitine [cytoplasm] + L-Carnitine [mitochondrion]. HMR 2676, encoded by (100773204) or (100773384) or (100759009) or (100773384) or (100773384) or (100763203) or (100765000) or (100767571) or (100762019).
- Nonadecanoylcarnitine + CoA <=> Nonadecanoyl Coenzyme A + L-Carnitine in the mitochondrion. Carnitine O-Acetyltransferase, encoded by (100762198) or (100766757).
- Eicosanoylcarnitine [mitochondrion] + L-Carnitine [cytoplasm] <=> Eicosanoylcarnitine [cytoplasm] + L-Carnitine [mitochondrion]. HMR 2679, encoded by (100773204) or (100773384) or (100759009) or (100773384) or (100773384) or (100763203) or (100765000) or (100767571) or (100762019).
- Eicosenoylcarnitine(7) [mitochondrion] + L-Carnitine [cytoplasm] <=> Eicosenoylcarnitine(7) [cytoplasm] + L-Carnitine [mitochondrion]. HMR 2682, encoded by (100773204) or (100773384) or (100759009) or (100773384) or (100773384) or (100763203) or (100765000) or (100767571) or (100762019).
- 13Z-Eicosenoyl Coenzyme A + L-Carnitine <=> Eicosenoylcarnitine(7) + CoA in the mitochondrion. Carnitine O-Acetyltransferase, encoded by (100762198) or (100766757).
- Eicosenoylcarnitine(9) [mitochondrion] + L-Carnitine [cytoplasm] <=> Eicosenoylcarnitine(9) [cytoplasm] + L-Carnitine [mitochondrion]. HMR 2685, encoded by (100773204) or (100773384) or (100759009) or (100773384) or (100773384) or (100763203) or (100765000) or (100767571) or (100762019).
- 11Z-Eicosenoyl Coenzyme A + L-Carnitine <=> Eicosenoylcarnitine(9) + CoA in the mitochondrion. Carnitine O-Acetyltransferase, encoded by (100762198) or (100766757).
- Eicosenoylcarnitine(11) [mitochondrion] + L-Carnitine [cytoplasm] <=> Eicosenoylcarnitine(11) [cytoplasm] + L-Carnitine [mitochondrion]. HMR 2688, encoded by (100773204) or (100773384) or (100759009) or (100773384) or (100773384) or (100763203) or (100765000) or (100767571) or (100762019).
- 9Z-Eicosenoyl Coenzyme A + L-Carnitine <=> Eicosenoylcarnitine(11) + CoA in the mitochondrion. Carnitine O-Acetyltransferase, encoded by (100762198) or (100766757).
- 8Z,11Z-Eicosadienoylcarnitine [cytoplasm] + L-Carnitine [mitochondrion] <=> 8Z,11Z-Eicosadienoylcarnitine [mitochondrion] + L-Carnitine [cytoplasm]. HMR 2691, encoded by (100773204) or (100773384) or (100759009) or (100773384) or (100773384) or (100763203) or (100765000) or (100767571) or (100762019).
- 5Z,8Z,11Z-Eicosatrienoylcarnitine [cytoplasm] + L-Carnitine [mitochondrion] <=> 5Z,8Z,11Z-Eicosatrienoylcarnitine [mitochondrion] + L-Carnitine [cytoplasm]. HMR 2695, encoded by (100773204) or (100773384) or (100759009) or (100773384) or (100773384) or (100763203) or (100765000) or (100767571) or (100762019).
- Heneicosanoylcarnitine [mitochondrion] + L-Carnitine [cytoplasm] <=> Heneicosanoylcarnitine [cytoplasm] + L-Carnitine [mitochondrion]. HMR 2700, encoded by (100773204) or (100773384) or (100759009) or (100773384) or (100773384) or (100763203) or (100765000) or (100767571) or (100762019).
- 8Z,11Z-Eicosadienoyl Coenzyme A + L-Carnitine <=> 8Z,11Z-Eicosadienoylcarnitine + CoA in the mitochondrion. Carnitine O-Acetyltransferase, encoded by (100762198) or (100766757).
- 5Z,8Z,11Z-Eicosatrienoyl Coenzyme A + L-Carnitine <=> 5Z,8Z,11Z-Eicosatrienoylcarnitine + CoA in the mitochondrion. Carnitine O-Acetyltransferase, encoded by (100762198) or (100766757).
- Heneicosanoylcarnitine + CoA <=> Heneicosanoyl Coenzyme A + L-Carnitine in the mitochondrion. Carnitine O-Acetyltransferase, encoded by (100762198) or (100766757).
- Docosanoylcarnitine [mitochondrion] + L-Carnitine [cytoplasm] <=> Docosanoylcarnitine [cytoplasm] + L-Carnitine [mitochondrion]. HMR 2703, encoded by (100773204) or (100773384) or (100759009) or (100773384) or (100773384) or (100763203) or (100765000) or (100767571) or (100762019).
- Docosanoylcarnitine + CoA <=> L-Carnitine + Docosanoyl Coenzyme A in the mitochondrion. Carnitine O-Acetyltransferase, encoded by (100762198) or (100766757).
- Docosenoylcarnitine [mitochondrion] + L-Carnitine [cytoplasm] <=> Docosenoylcarnitine [cytoplasm] + L-Carnitine [mitochondrion]. HMR 2706, encoded by (100773204) or (100773384) or (100759009) or (100773384) or (100773384) or (100763203) or (100765000) or (100767571) or (100762019).
- Docosenoyl Coenzyme A + L-Carnitine <=> Docosenoylcarnitine + CoA in the mitochondrion. Carnitine O-Acetyltransferase, encoded by (100762198) or (100766757).
- Docosenoylcarnitine(11) [mitochondrion] + L-Carnitine [cytoplasm] <=> Docosenoylcarnitine(11) [cytoplasm] + L-Carnitine [mitochondrion]. HMR 2709, encoded by (100773204) or (100773384) or (100759009) or (100773384) or (100773384) or (100763203) or (100765000) or (100767571) or (100762019).
- 11Z-Docosenoyl Coenzyme A + L-Carnitine <=> Docosenoylcarnitine(11) + CoA in the mitochondrion. Carnitine O-Acetyltransferase, encoded by (100762198) or (100766757).
- Octadecatrienoylcarnitine [mitochondrion] + L-Carnitine [cytoplasm] <=> Octadecatrienoylcarnitine [cytoplasm] + L-Carnitine [mitochondrion]. HMR 2712, encoded by (100773204) or (100773384) or (100759009) or (100773384) or (100773384) or (100763203) or (100765000) or (100767571) or (100762019).
- Octadecatrienoylcarnitine + CoA <=> L-Carnitine + Alpha-Linolenoyl Coenzyme A in the mitochondrion. Carnitine O-Acetyltransferase, encoded by (100762198) or (100766757).
- L-Carnitine [mitochondrion] + 6Z,9Z,12Z,15Z-Octadecatetraenoylcarnitine [cytoplasm] <=> L-Carnitine [cytoplasm] + 6Z,9Z,12Z,15Z-Octadecatetraenoylcarnitine [mitochondrion]. HMR 2715, encoded by (100773204) or (100773384) or (100759009) or (100773384) or (100773384) or (100763203) or (100765000) or (100767571) or (100762019).
- L-Carnitine [mitochondrion] + 8Z,11Z,14Z,17Z-Eicosatetraenoylcarnitine [cytoplasm] <=> L-Carnitine [cytoplasm] + 8Z,11Z,14Z,17Z-Eicosatetraenoylcarnitine [mitochondrion]. HMR 2718, encoded by (100773204) or (100773384) or (100759009) or (100773384) or (100773384) or (100763203) or (100765000) or (100767571) or (100762019).
- L-Carnitine [mitochondrion] + 5Z,8Z,11Z,14Z,17Z-Eicosapentaenoylcarnitine [cytoplasm] <=> L-Carnitine [cytoplasm] + 5Z,8Z,11Z,14Z,17Z-Eicosapentaenoylcarnitine [mitochondrion]. HMR 2722, encoded by (100773204) or (100773384) or (100759009) or (100773384) or (100773384) or (100763203) or (100765000) or (100767571) or (100762019).
- 7Z,10Z,13Z,16Z,19Z-Docosapentaenoylcarnitine [cytoplasm] + L-Carnitine [mitochondrion] <=> 7Z,10Z,13Z,16Z,19Z-Docosapentaenoylcarnitine [mitochondrion] + L-Carnitine [cytoplasm]. HMR 2727, encoded by (100773204) or (100773384) or (100759009) or (100773384) or (100773384) or (100763203) or (100765000) or (100767571) or (100762019).
- Docosahexaenoylcarnitine [mitochondrion] + L-Carnitine [cytoplasm] <=> Docosahexaenoylcarnitine [cytoplasm] + L-Carnitine [mitochondrion]. HMR 2731, encoded by (100773204) or (100773384) or (100759009) or (100773384) or (100773384) or (100763203) or (100765000) or (100767571) or (100762019).
- 11Z,14Z,17Z-Eicosatrienoylcarnitine [cytoplasm] + L-Carnitine [mitochondrion] <=> 11Z,14Z,17Z-Eicosatrienoylcarnitine [mitochondrion] + L-Carnitine [cytoplasm]. HMR 2734, encoded by (100773204) or (100773384) or (100759009) or (100773384) or (100773384) or (100763203) or (100765000) or (100767571) or (100762019).
- 13Z,16Z,19Z-Docosatrienoylcarnitine [cytoplasm] + L-Carnitine [mitochondrion] <=> 13Z,16Z,19Z-Docosatrienoylcarnitine [mitochondrion] + L-Carnitine [cytoplasm]. HMR 2737, encoded by (100773204) or (100773384) or (100759009) or (100773384) or (100773384) or (100763203) or (100765000) or (100767571) or (100762019).
- 10Z,13Z,16Z,19Z-Docosatetraenoylcarnitine [cytoplasm] + L-Carnitine [mitochondrion] <=> 10Z,13Z,16Z,19Z-Docosatetraenoylcarnitine [mitochondrion] + L-Carnitine [cytoplasm]. HMR 2740, encoded by (100773204) or (100773384) or (100759009) or (100773384) or (100773384) or (100763203) or (100765000) or (100767571) or (100762019).
- L-Carnitine [mitochondrion] + Linoleyl Carnitine [cytoplasm] <=> L-Carnitine [cytoplasm] + Linoleyl Carnitine [mitochondrion]. (9Z,12Z)-octadecadienoyl-l-carnitine:carnitine antiport (Cytosol to mitochondira), encoded by (100773204) or (100773384) or (100759009) or (100773384) or (100773384) or (100763203) or (100765000) or (100767571) or (100762019).
- L-Carnitine [mitochondrion] + Gamma-Linolenoylcarnitine [cytoplasm] <=> L-Carnitine [cytoplasm] + Gamma-Linolenoylcarnitine [mitochondrion]. (6Z,9Z,12Z)-octadecatrienoyl-l-carnitine:carnitine antiport (Cytosol to mitochondira), encoded by (100773204) or (100773384) or (100759009) or (100773384) or (100773384) or (100763203) or (100765000) or (100767571) or (100762019).
- L-Carnitine [cytoplasm] + 8Z,11Z,14Z-Eicosatrienoylcarnitine [mitochondrion] <=> L-Carnitine [mitochondrion] + 8Z,11Z,14Z-Eicosatrienoylcarnitine [cytoplasm]. HMR 2753, encoded by (100773204) or (100773384) or (100759009) or (100773384) or (100773384) or (100763203) or (100765000) or (100767571) or (100762019).
- 11Z,14Z,17Z-Eicosatrienoyl Coenzyme A + L-Carnitine <=> 11Z,14Z,17Z-Eicosatrienoylcarnitine + CoA in the mitochondrion. Carnitine O-Acetyltransferase, encoded by (100762198) or (100766757).
- 13Z,16Z,19Z-Docosatrienoyl Coenzyme A + L-Carnitine <=> 13Z,16Z,19Z-Docosatrienoylcarnitine + CoA in the mitochondrion. Carnitine O-Acetyltransferase, encoded by (100762198) or (100766757).
- 10Z,13Z,16Z,19Z-Docosatetraenoyl Coenzyme A + L-Carnitine <=> 10Z,13Z,16Z,19Z-Docosatetraenoylcarnitine + CoA in the mitochondrion. Carnitine O-Acetyltransferase, encoded by (100762198) or (100766757).
- C20:4 Carnitine [mitochondrion] + L-Carnitine [cytoplasm] <=> C20:4 Carnitine [cytoplasm] + L-Carnitine [mitochondrion]. HMR 2757, encoded by (100773204) or (100773384) or (100759009) or (100773384) or (100773384) or (100763203) or (100765000) or (100767571) or (100762019).
- Ocosatetraenoylcarnitine [mitochondrion] + L-Carnitine [cytoplasm] <=> Ocosatetraenoylcarnitine [cytoplasm] + L-Carnitine [mitochondrion]. HMR 2760, encoded by (100773204) or (100773384) or (100759009) or (100773384) or (100773384) or (100763203) or (100765000) or (100767571) or (100762019).
- L-Carnitine [mitochondrion] + 4Z,7Z,10Z,13Z,16Z-Docosapentaenoylcarnitine [cytoplasm] <=> L-Carnitine [cytoplasm] + 4Z,7Z,10Z,13Z,16Z-Docosapentaenoylcarnitine [mitochondrion]. HMR 2764, encoded by (100773204) or (100773384) or (100759009) or (100773384) or (100773384) or (100763203) or (100765000) or (100767571) or (100762019).
- 11Z,14Z-Eicosadienoylcarnitine [mitochondrion] + L-Carnitine [cytoplasm] <=> 11Z,14Z-Eicosadienoylcarnitine [cytoplasm] + L-Carnitine [mitochondrion]. HMR 2769, encoded by (100773204) or (100773384) or (100759009) or (100773384) or (100773384) or (100763203) or (100765000) or (100767571) or (100762019).
- (11Z,14Z)-Icosadienoyl Coenzyme A + L-Carnitine <=> 11Z,14Z-Eicosadienoylcarnitine + CoA in the mitochondrion. Carnitine O-Acetyltransferase, encoded by (100762198) or (100766757).
- 13Z,16Z-Docosadienoylcarnitine [cytoplasm] + L-Carnitine [mitochondrion] <=> 13Z,16Z-Docosadienoylcarnitine [mitochondrion] + L-Carnitine [cytoplasm]. HMR 2772, encoded by (100773204) or (100773384) or (100759009) or (100773384) or (100773384) or (100763203) or (100765000) or (100767571) or (100762019).
- 13Z,16Z-Docosadienoyl Coenzyme A + L-Carnitine <=> 13Z,16Z-Docosadienoylcarnitine + CoA + H+ in the mitochondrion. Carnitine O-Acetyltransferase, encoded by (100762198) or (100766757).
- 10Z,13Z,16Z-Docosatrienoylcarnitine [cytoplasm] + L-Carnitine [mitochondrion] <=> 10Z,13Z,16Z-Docosatrienoylcarnitine [mitochondrion] + L-Carnitine [cytoplasm]. HMR 2775, encoded by (100773204) or (100773384) or (100759009) or (100773384) or (100773384) or (100763203) or (100765000) or (100767571) or (100762019).
- 10Z,13Z,16Z-Docosatrienoyl Coenzyme A + L-Carnitine <=> 10Z,13Z,16Z-Docosatrienoylcarnitine + CoA in the mitochondrion. Carnitine O-Acetyltransferase, encoded by (100762198) or (100766757).
- Adenosine [cytoplasm] <=> Adenosine [mitochondrion]. Equilibrative nucleoside transporter, mitochondrial, encoded by 100754792.
- S-Adenosyl-L-Homocysteine [mitochondrion] + S-Adenosyl-L-Methionine [cytoplasm] <=> S-Adenosyl-L-Homocysteine [cytoplasm] + S-Adenosyl-L-Methionine [mitochondrion]. S-Adenosyl-L-methionine reversible transport, mitochondrial, encoded by 100769239.
- ADP [cytoplasm] + ATP [mitochondrion] => ADP [mitochondrion] + ATP [cytoplasm]. ADP/ATP transporter, mitochondrial (EC 2.7.4.6), encoded by (100769087) or (100773145).
- Biotin [cytoplasm] + H+ [cytoplasm] <=> Biotin [mitochondrion] + H+ [mitochondrion]. Biotin reversible transport via proton symport, mitochondria, encoded by 100775004.
- Butyrate [cytoplasm] + H+ [cytoplasm] <=> Butyrate [mitochondrion] + H+ [mitochondrion]. Butyrate mitochondrial transport via proton symport, reversible, encoded by 100775004.
- Cob(Ii)Alamin [cytoplasm] => Cob(Ii)Alamin [mitochondrion]. Cob(II)alamine transport, mitochondrial, encoded by 100772148.
- Cholesterol [lysosome] <=> Cholesterol [mitochondrion]. Cholesterol intracellular transport, encoded by 100759029.
- CoA [cytoplasm] <=> CoA [mitochondrion]. CoA transporter  mitochondrial   irreversible, encoded by 100761558.
- Cytidine [cytoplasm] <=> Cytidine [mitochondrion]. Cytidine facilated transport in mitochondria, encoded by 100754792.
- H+ [cytoplasm] + (R)-Lactate [cytoplasm] <=> H+ [mitochondrion] + (R)-Lactate [mitochondrion]. D lactate transport  mitochondrial, encoded by 100775004.
- ADP [mitochondrion] + Deoxyadenosine Triphosphate [cytoplasm] => ADP [cytoplasm] + Deoxyadenosine Triphosphate [mitochondrion]. DATP transport via ADP antiport, encoded by 100769919.
- ATP [mitochondrion] + Deoxyadenosine Triphosphate [cytoplasm] => ATP [cytoplasm] + Deoxyadenosine Triphosphate [mitochondrion]. DATP transport via ATP antiport, encoded by 100769919.
- ADP [mitochondrion] + Deoxyuridine-5'-Triphosphate [cytoplasm] => ADP [cytoplasm] + Deoxyuridine-5'-Triphosphate [mitochondrion]. DUTP transport via ADP antiport, encoded by 100769919.
- ATP [mitochondrion] + Deoxyuridine-5'-Triphosphate [cytoplasm] => ATP [cytoplasm] + Deoxyuridine-5'-Triphosphate [mitochondrion]. DUTP transport via ATP antiport, encoded by 100769919.
- ATP [mitochondrion] + Deoxythymidine-5'-Triphosphate [cytoplasm] => ATP [cytoplasm] + Deoxythymidine-5'-Triphosphate [mitochondrion]. DTTP transport via ATP antiport, encoded by 100769919.
- ADP [mitochondrion] + Deoxythymidine-5'-Triphosphate [cytoplasm] => ADP [cytoplasm] + Deoxythymidine-5'-Triphosphate [mitochondrion]. DTTP transport via ADP antiport, encoded by 100769919.
- ADP [mitochondrion] + Deoxycytidine-5'-Triphosphate [cytoplasm] => ADP [cytoplasm] + Deoxycytidine-5'-Triphosphate [mitochondrion]. DCTP transport via ADP antiport, encoded by 100769919.
- ATP [mitochondrion] + Deoxycytidine-5'-Triphosphate [cytoplasm] => ATP [cytoplasm] + Deoxycytidine-5'-Triphosphate [mitochondrion]. DCTP transport via ATP antiport, encoded by 100769919.
- ATP [mitochondrion] + Deoxyguanosine-5'-Triphosphate [cytoplasm] => ATP [cytoplasm] + Deoxyguanosine-5'-Triphosphate [mitochondrion]. DGTP transport via ATP antiport, encoded by 100769919.
- ADP [mitochondrion] + Deoxyguanosine-5'-Triphosphate [cytoplasm] => ADP [cytoplasm] + Deoxyguanosine-5'-Triphosphate [mitochondrion]. DGTP transport via ADP antiport, encoded by 100769919.
- L-Glutamate [cytoplasm] + H+ [cytoplasm] <=> L-Glutamate [mitochondrion] + H+ [mitochondrion]. Amino acid transporter (glu-L), mitochondrial, encoded by (100756941) or (100768097) or (100752846) or (100766212).
- H2O [cytoplasm] <=> H2O [mitochondrion]. H2O transport  mitochondrial, encoded by 100762692.
- (S)-Lactate [cytoplasm] => (S)-Lactate [mitochondrion]. L-lactate transport via diffusion (cytosol to mitochondria), encoded by 100772598.
- H+ [cytoplasm] + (S)-Lactate [cytoplasm] => H+ [mitochondrion] + (S)-Lactate [mitochondrion]. L lactate transport  mitochondrial, encoded by 100775004.
- ATP [cytoplasm] + H2O [cytoplasm] + Phosphatidylcholine [mitochondrion] => ADP [cytoplasm] + H+ [cytoplasm] + Phosphatidylcholine [cytoplasm] + Orthophosphate [cytoplasm]. Phosphatidylcholine flippase, encoded by 100774607.
- ATP [cytoplasm] + H2O [cytoplasm] + Phosphatidylethanolamine [cytoplasm] => ADP [cytoplasm] + H+ [cytoplasm] + Phosphatidylethanolamine [mitochondrion] + Orthophosphate [cytoplasm]. Phosphatidylethanolamine flippase, encoded by (100756975) or (100774607).
- ATP [cytoplasm] + H2O [cytoplasm] + Phosphatidylserine [cytoplasm] => ADP [cytoplasm] + H+ [cytoplasm] + Orthophosphate [cytoplasm] + Phosphatidylserine [mitochondrion]. Phosphatidylserine flippase, encoded by (100756975) or (100774607).
- H+ [cytoplasm] + Pyruvate [cytoplasm] => H+ [mitochondrion] + Pyruvate [mitochondrion]. Pyruvate mitochondrial transport via proton symport, encoded by 100775004.
- Thymidine [cytoplasm] <=> Thymidine [mitochondrion]. Thymd transport, encoded by 100754792.
- Malonate [cytoplasm] + Orthophosphate [mitochondrion] <=> Malonate [mitochondrion] + Orthophosphate [cytoplasm]. Mitochondrial Carrier (MC) TCDB:2.A.29.2.2, encoded by 100766192.
- Malonate [cytoplasm] + Sulfate [mitochondrion] <=> Malonate [mitochondrion] + Sulfate [cytoplasm]. Mitochondrial Carrier (MC) TCDB:2.A.29.2.2, encoded by 100766192.
- Malonate [cytoplasm] + Sulfite [mitochondrion] <=> Malonate [mitochondrion] + Sulfite [cytoplasm]. Mitochondrial Carrier (MC) TCDB:2.A.29.2.2, encoded by 100766192.
- Fumarate [cytoplasm] + Sulfite [mitochondrion] <=> Fumarate [mitochondrion] + Sulfite [cytoplasm]. Fumarate:sulfite antiport, mitochondrial, encoded by 100766192.
- (S)-Malate [cytoplasm] + Sulfite [mitochondrion] <=> (S)-Malate [mitochondrion] + Sulfite [cytoplasm]. Malate:sulfite antiport, mitochondrial, encoded by 100766192.
- Sulfite [mitochondrion] + Succinate [cytoplasm] <=> Sulfite [cytoplasm] + Succinate [mitochondrion]. Mitochondrial Carrier (MC) TCDB:2.A.29.2.2, encoded by 100766192.
- Orthophosphate [mitochondrion] + Succinate [cytoplasm] <=> Orthophosphate [cytoplasm] + Succinate [mitochondrion]. Succinate transport  mitochondrial, encoded by 100766192.
- 2-Oxoglutarate [cytoplasm] + Succinate [mitochondrion] <=> 2-Oxoglutarate [mitochondrion] + Succinate [cytoplasm]. Mitochondrial Carrier (MC) TCDB:2.A.29.2.2, encoded by 100766192.
- 2-Oxoglutarate [mitochondrion] + (S)-Malate [cytoplasm] <=> 2-Oxoglutarate [cytoplasm] + (S)-Malate [mitochondrion]. Dicarboxylate/tricarboxylate carrier (mal:akg), mitochondrial, encoded by (100770598) or (100766192).
- Citrate [cytoplasm] + (S)-Malate [mitochondrion] <=> Citrate [mitochondrion] + (S)-Malate [cytoplasm]. Citrate transport  mitochondrial, encoded by 100751442.